Ubiquinone and other terpenoid-quinone biosynthesis - Brucella suis bv. 3
KEGG pathway bsz00130
Organism: Brucella suis bv. 3 (Prokaryotes > Bacteria > Alphaproteobacteria > Brucella)
Genes are placed on KEGG's reference pathway by orthology. The organism may not use every step.
Class: Metabolism > Metabolism of cofactors and vitamins

Ubiquinone (UQ), also called coenzyme Q, and plastoquinone (PQ) are electron carriers in oxidative phosphorylation and photosynthesis, respectively. The quinoid nucleus of ubiquinone is derived from the shikimate pathway; 4-hydroxybenzoate is directly formed from chorismate in bacteria, while it can be formed from either chorismate or tyrosine in yeast. The following biosynthesis of terpenoid moiety involves reactions of prenylation, decarboxylation, and three hydroxylations alternating with three methylations. The order of these reactions are somewhat different between bacteria and yeast. Phylloquinone (vitamin K1), menaquinone (vitamin K2), and tocopherol (vitamin E) are fat-soluble vitamins. Phylloquinone is a compound present in all photosynthetic plants serving as a cofactor for photosystem I-mediated electron transport. Menaquinone is an obligatory component of the electron-transfer pathway in bacteria.

Ubiquinone biosynthesis, O2-independent, prokaryotes, chorismate (+ polyprenyl-PP) => ubiquinol (module M00989, partly present):
1) Chorismate <=> 4-Hydroxybenzoate. Reaction R01302. No gene is listed for this step.
2) 4-Hydroxybenzoate + all-trans-Polyprenyl diphosphate => 4-Hydroxy-3-polyprenylbenzoate. all-trans-Polyprenyl diphosphate + 4-Hydroxybenzoate <=> 4-Hydroxy-3-polyprenylbenzoate + Diphosphate (R05000, EC 2.5.1.39). Catalysed by 4-hydroxybenzoate polyprenyltransferase: ubiA (DK67_1347).
3) 4-Hydroxy-3-polyprenylbenzoate => 2-Polyprenylphenol. 2-Polyprenylphenol + CO2 <=> 4-Hydroxy-3-polyprenylbenzoate (R04985, EC 4.1.1.98). Catalysed by 4-hydroxy-3-polyprenylbenzoate decarboxylase: ubiD (DK67_2307); flavin prenyltransferase: DK67_2308.
4) 2-Polyprenylphenol => 2-Polyprenyl-6-hydroxyphenol. 2-Polyprenylphenol + Prephenate + Acceptor <=> 2-Polyprenyl-6-hydroxyphenol + Phenylpyruvate + CO2 + Reduced acceptor (R13439, EC 1.97.1.15). Catalysed by 2-(all-trans-polyprenyl)phenol 6-hydroxylase (prephenate) UbiU: DK67_2305; 2-(all-trans-polyprenyl)phenol 6-hydroxylase (prephenate) UbiV: DK67_2304.
5) 2-Polyprenyl-6-hydroxyphenol => 2-Polyprenyl-6-methoxyphenol. 2-Polyprenyl-6-hydroxyphenol + S-Adenosyl-L-methionine <=> 2-Polyprenyl-6-methoxyphenol + S-Adenosyl-L-homocysteine (R08769, EC 2.1.1.222). Catalysed by 2-polyprenyl-6-hydroxyphenyl methylase / 3-demethylubiquinone-9 3-methyltransferase: ubiG (DK67_479).
6) 2-Polyprenyl-6-methoxyphenol => 2-Methoxy-6-all-trans-polyprenyl-1,4-benzoquinol. 2-Polyprenyl-6-methoxyphenol + Prephenate + Acceptor <=> 2-Methoxy-6-all-trans-polyprenyl-1,4-benzoquinol + Phenylpyruvate + CO2 + Reduced acceptor (R13440, EC 1.97.1.15). Catalysed by 2-(all-trans-polyprenyl)phenol 6-hydroxylase (prephenate) UbiU: DK67_2305; 2-(all-trans-polyprenyl)phenol 6-hydroxylase (prephenate) UbiV: DK67_2304.
7) 2-Methoxy-6-all-trans-polyprenyl-1,4-benzoquinol => 5-Methoxy-2-methyl-3-(all-trans-polyprenyl)benzene-1,4-diol. S-Adenosyl-L-methionine + 2-Methoxy-6-all-trans-polyprenyl-1,4-benzoquinol <=> S-Adenosyl-L-homocysteine + 5-Methoxy-2-methyl-3-(all-trans-polyprenyl)benzene-1,4-diol (R09737, EC 2.1.1.201). Catalysed by demethylmenaquinone methyltransferase / 2-methoxy-6-polyprenyl-1,4-benzoquinol methylase: DK67_3011.
8) 5-Methoxy-2-methyl-3-(all-trans-polyprenyl)benzene-1,4-diol => 3-Demethylubiquinol. 5-Methoxy-2-methyl-3-(all-trans-polyprenyl)benzene-1,4-diol + Prephenate + Acceptor <=> 3-Demethylubiquinol + Phenylpyruvate + CO2 + Reduced acceptor (R13441, EC 1.97.1.15). Catalysed by 2-(all-trans-polyprenyl)phenol 6-hydroxylase (prephenate) UbiU: DK67_2305; 2-(all-trans-polyprenyl)phenol 6-hydroxylase (prephenate) UbiV: DK67_2304.
9) 3-Demethylubiquinol => Ubiquinol. S-Adenosyl-L-methionine + 3-Demethylubiquinol <=> S-Adenosyl-L-homocysteine + Ubiquinol (R12657, EC 2.1.1.64). Catalysed by 2-polyprenyl-6-hydroxyphenyl methylase / 3-demethylubiquinone-9 3-methyltransferase: ubiG.

Further reactions:
- Chorismate <=> Isochorismate (R01717, EC 5.4.4.2). Catalysed by isochorismate synthase: entC (DK67_2051).
- Demethylmenaquinol => Menaquinol. Demethylmenaquinol + S-Adenosyl-L-methionine <=> Menaquinol + S-Adenosyl-L-homocysteine (R09736, EC 2.1.1.163). Catalysed by demethylmenaquinone methyltransferase / 2-methoxy-6-polyprenyl-1,4-benzoquinol methylase: DK67_3011.
- 2-Polyprenyl-6-methoxyphenol => 2-Methoxy-6-all-trans-polyprenyl-1,4-benzoquinol. 2-Polyprenyl-6-methoxyphenol + Oxygen <=> 2-Methoxy-6-all-trans-polyprenyl-1,4-benzoquinol + H2O (R12658, EC 1.14.13.-). Catalysed by 2-octaprenyl-6-methoxyphenol hydroxylase: DK67_2567, DK67_455.
- Phylloquinone => Phylloquinol. Phylloquinone + NADH + H+ <=> Phylloquinol + NAD+ (R03816, EC 1.6.5.2). Catalysed by NAD(P)H dehydrogenase (quinone): wrbA (DK67_1944).
- Menaquinone => Menaquinol. Menaquinone + H+ + NADH <=> Menaquinol + NAD+ (R02964, EC 1.6.5.2). Catalysed by NAD(P)H dehydrogenase (quinone): wrbA.
- 2-Polyprenyl-6-methoxyphenol + Oxygen <=> 2-Polyprenyl-6-methoxy-1,4-benzoquinone + H2O (R08773, EC 1.14.13.-). Catalysed by 2-octaprenyl-6-methoxyphenol hydroxylase: DK67_2567, DK67_455.
- 2-Polyprenyl-6-methoxy-1,4-benzoquinone + S-Adenosyl-L-methionine <=> 2-Polyprenyl-3-methyl-6-methoxy-1,4-benzoquinone + S-Adenosyl-L-homocysteine (R08774). Catalysed by demethylmenaquinone methyltransferase / 2-methoxy-6-polyprenyl-1,4-benzoquinol methylase: DK67_3011.

Other genes on the map:
- DK67_2306: SCP-2 sterol transfer family protein [K24843]
